Biosynthesis of nucleotide sugars - Phnomibacter ginsenosidimutans
KEGG pathway fls01250
Organism: Phnomibacter ginsenosidimutans (Prokaryotes > Bacteria > Bacteroidota > Phnomibacter)
Derived from the reference map by orthology, which does not show that the pathway is active here.
Only part of this genome's gene assignments is listed here.
Class: Pathway map

## dTDP-L-Rha biosynthesis, Glc-1P => dTDP-L-Rha (module M00793, complete in this genome)
(1) D-Glucose 1-phosphate => dTDP-glucose. dTTP + D-Glucose 1-phosphate <=> Diphosphate + dTDP-glucose (R02328, EC 2.7.7.24). Catalysed by glucose-1-phosphate thymidylyltransferase: rfbA (GLV81_01880), GLV81_15040.
(2) dTDP-glucose => dTDP-4-oxo-6-deoxy-D-glucose. dTDP-glucose <=> dTDP-4-oxo-6-deoxy-D-glucose + H2O (R06513, EC 4.2.1.46). Catalysed by dTDP-glucose 4,6-dehydratase: rfbB (GLV81_01870), GLV81_09275.
(3) dTDP-4-oxo-6-deoxy-D-glucose <=> dTDP-4-dehydro-beta-L-rhamnose (R06514, EC 5.1.3.13). Catalysed by dTDP-4-dehydrorhamnose 3,5-epimerase: rfbC (GLV81_01875).
(4) dTDP-4-dehydro-beta-L-rhamnose => dTDP-L-rhamnose. dTDP-L-rhamnose + NADP+ <=> dTDP-4-dehydro-beta-L-rhamnose + NADPH + H+ (R02777, EC 1.1.1.133). Catalysed by dTDP-4-dehydrorhamnose reductase: GLV81_07040, rfbD (GLV81_09270).

## UDP-Gal biosynthesis, Gal => UDP-Gal (module M00554, complete in this genome)
(1) alpha-D-Galactose => alpha-D-Galactose 1-phosphate. ATP + alpha-D-Galactose <=> ADP + alpha-D-Galactose 1-phosphate (R01092, EC 2.7.1.6). Catalysed by galactokinase: galK (GLV81_12620).
(2) alpha-D-Galactose 1-phosphate => UDP-alpha-D-galactose. UDP-glucose + alpha-D-Galactose 1-phosphate <=> D-Glucose 1-phosphate + UDP-alpha-D-galactose (R00955, EC 2.7.7.12). Catalysed by UDPglucose--hexose-1-phosphate uridylyltransferase: GLV81_05080.

## GDP-L-Fuc biosynthesis, GDP-Man => GDP-L-Fuc (module M01016, complete in this genome)
(1) GDP-mannose => GDP-4-dehydro-6-deoxy-D-mannose. GDP-mannose <=> GDP-4-dehydro-6-deoxy-D-mannose + H2O (R00888, EC 4.2.1.47). Catalysed by GDPmannose 4,6-dehydratase: gmd (GLV81_01965).
(2) GDP-4-dehydro-6-deoxy-D-mannose => GDP-L-fucose. GDP-L-fucose + NADP+ <=> GDP-4-dehydro-6-deoxy-D-mannose + NADPH + H+ (R05692, EC 1.1.1.271). Catalysed by GDP-L-fucose synthase: GLV81_01970.

## UDP-GlcA/GalA biosynthesis, UDP-Glc => UDP-GlcA => UDP-GalA (module M00999, complete in this genome)
(1) UDP-glucose => UDP-glucuronate. UDP-glucose + H2O + 2 NAD+ <=> UDP-glucuronate + 2 NADH + 2 H+ (R00286, EC 1.1.1.22). Catalysed by UDPglucose 6-dehydrogenase: GLV81_09280.
(2) UDP-glucuronate <=> UDP-D-galacturonate (R01385, EC 5.1.3.6). Catalysed by UDP-glucuronate 4-epimerase: GLV81_01975.

## ADP-LDmanHep biosynthesis, sedoheptulose-7P => ADP-LDmanHep (module M00064, partly present)
(1) Sedoheptulose 7-phosphate <=> D-glycero-beta-D-manno-Heptose 7-phosphate (R05645, EC 5.3.1.28). Catalysed by D-sedoheptulose 7-phosphate isomerase: GLV81_14340.
(2) D-glycero-beta-D-manno-Heptose 7-phosphate => D-glycero-beta-D-manno-Heptose 1,7-bisphosphate. ATP + D-glycero-beta-D-manno-Heptose 7-phosphate <=> ADP + D-glycero-beta-D-manno-Heptose 1,7-bisphosphate (R05646, EC 2.7.1.167). Catalysed by D-glycero-beta-D-manno-heptose-7-phosphate kinase: GLV81_09235.
(3) D-glycero-beta-D-manno-Heptose 1,7-bisphosphate => D-glycero-beta-D-manno-Heptose 1-phosphate. Reaction R05647.
(4) D-glycero-beta-D-manno-Heptose 1-phosphate => ADP-D-glycero-beta-D-manno-heptose. ATP + D-glycero-beta-D-manno-Heptose 1-phosphate <=> Diphosphate + ADP-D-glycero-beta-D-manno-heptose (R05644, EC 2.7.7.70). Catalysed by D-glycero-beta-D-manno-heptose 1-phosphate adenylyltransferase: rfaE2 (GLV81_04610).
(5) ADP-D-glycero-beta-D-manno-heptose <=> ADP-L-glycero-beta-D-manno-heptose (R05176, EC 5.1.3.20). Catalysed by ADP-L-glycero-D-manno-heptose 6-epimerase: GLV81_14055.

## UDP-MurNAc biosynthesis, Fru-6P => UDP-MurNAc (module M00995, partly present)
(1) D-Fructose 6-phosphate => D-Glucosamine 6-phosphate. L-Glutamine + D-Fructose 6-phosphate <=> L-Glutamate + D-Glucosamine 6-phosphate (R00768, EC 2.6.1.16). Catalysed by glutamine---fructose-6-phosphate transaminase (isomerizing): glmS (GLV81_09355).
(2) D-Glucosamine 6-phosphate => alpha-D-Glucosamine 1-phosphate. Reaction R02060.
(3) alpha-D-Glucosamine 1-phosphate => N-Acetyl-alpha-D-glucosamine 1-phosphate. Reaction R05332.
(4) N-Acetyl-alpha-D-glucosamine 1-phosphate => UDP-N-acetyl-alpha-D-glucosamine. Reaction R00416.
(5) UDP-N-acetyl-alpha-D-glucosamine => UDP-N-acetyl-3-(1-carboxyvinyl)-D-glucosamine. Phosphoenolpyruvate + UDP-N-acetyl-alpha-D-glucosamine <=> UDP-N-acetyl-3-(1-carboxyvinyl)-D-glucosamine + Orthophosphate (R00660, EC 2.5.1.7). Catalysed by UDP-N-acetylglucosamine 1-carboxyvinyltransferase: murA (GLV81_17245).
(6) UDP-N-acetyl-3-(1-carboxyvinyl)-D-glucosamine => UDP-N-acetylmuramate. UDP-N-acetylmuramate + NAD+ <=> UDP-N-acetyl-3-(1-carboxyvinyl)-D-glucosamine + NADH + H+ (R03191, EC 1.3.1.98). Catalysed by UDP-N-acetylmuramate dehydrogenase: murB (GLV81_11305). Alternatively: UDP-N-acetylmuramate + NADP+ <=> UDP-N-acetyl-3-(1-carboxyvinyl)-D-glucosamine + NADPH + H+ (R03192, EC 1.3.1.98). Catalysed by UDP-N-acetylmuramate dehydrogenase: murB.

## CMP-KDO biosynthesis, ribulose-5P => CMP-KDO (module M00063, partly present)
(1) D-Ribulose 5-phosphate => D-Arabinose 5-phosphate. D-Arabinose 5-phosphate <=> D-Ribulose 5-phosphate (R01530, EC 5.3.1.13). Catalysed by arabinose-5-phosphate isomerase: GLV81_00955.
(2) D-Arabinose 5-phosphate => 3-Deoxy-D-manno-octulosonate 8-phosphate. 3-Deoxy-D-manno-octulosonate 8-phosphate + Orthophosphate <=> Phosphoenolpyruvate + D-Arabinose 5-phosphate + H2O (R03254, EC 2.5.1.55). Catalysed by 2-dehydro-3-deoxyphosphooctonate aldolase (KDO 8-P synthase): kdsA (GLV81_11780).
(3) 3-Deoxy-D-manno-octulosonate 8-phosphate => 3-Deoxy-D-manno-octulosonate. Reaction R03350.
(4) 3-Deoxy-D-manno-octulosonate => CMP-3-deoxy-D-manno-octulosonate. CTP + 3-Deoxy-D-manno-octulosonate <=> Diphosphate + CMP-3-deoxy-D-manno-octulosonate (R03351, EC 2.7.7.38). Catalysed by 3-deoxy-manno-octulosonate cytidylyltransferase (CMP-KDO synthetase): kdsB (GLV81_15915).

## GDP-DDmanHep biosynthesis, sedoheptulose-7P => GDP-DDmanHep (module M01028, partly present)
(1) Sedoheptulose 7-phosphate <=> D-glycero-alpha-D-manno-Heptose 7-phosphate (R09769, EC 5.3.1.28). Catalysed by D-sedoheptulose 7-phosphate isomerase: GLV81_14340.
(2) D-glycero-alpha-D-manno-Heptose 7-phosphate => D-glycero-alpha-D-manno-Heptose 1,7-bisphosphate. D-glycero-alpha-D-manno-Heptose 7-phosphate + ATP <=> D-glycero-alpha-D-manno-Heptose 1,7-bisphosphate + ADP (R09770, EC 2.7.1.168). Catalysed by D-glycero-alpha-D-manno-heptose-7-phosphate kinase: GLV81_14335.
(3) D-glycero-alpha-D-manno-Heptose 1,7-bisphosphate => D-glycero-alpha-D-manno-Heptose 1-phosphate. Reaction R09771.
(4) D-glycero-alpha-D-manno-Heptose 1-phosphate => GDP-D-glycero-alpha-D-manno-heptose. D-glycero-alpha-D-manno-Heptose 1-phosphate + GTP <=> GDP-D-glycero-alpha-D-manno-heptose + Diphosphate (R09772, EC 2.7.7.71). Catalysed by D-glycero-alpha-D-manno-heptose 1-phosphate guanylyltransferase: GLV81_14345.

## UDP-ManNAc3NAcA biosynthesis, UDP-GlcNAc => UDP-ManNAc3NAcA (module M01035, partly present)
(1) UDP-N-acetyl-alpha-D-glucosamine => UDP-N-acetyl-2-amino-2-deoxy-D-glucuronate. UDP-N-acetyl-alpha-D-glucosamine + 2 NAD+ + H2O <=> UDP-N-acetyl-2-amino-2-deoxy-D-glucuronate + 2 NADH + 2 H+ (R00421, EC 1.1.1.136). Catalysed by UDP-N-acetyl-D-glucosamine/UDP-N-acetyl-D-galactosamine dehydrogenase: GLV81_12270.
(2) UDP-N-acetyl-2-amino-2-deoxy-D-glucuronate => UDP-2-acetamido-2-deoxy-alpha-D-ribo-hex-3-uluronate. UDP-N-acetyl-2-amino-2-deoxy-D-glucuronate + NAD+ <=> UDP-2-acetamido-2-deoxy-alpha-D-ribo-hex-3-uluronate + NADH + H+ (R10140, EC 1.1.1.335). Catalysed by UDP-N-acetyl-2-amino-2-deoxyglucuronate dehydrogenase: GLV81_01885.
(3) UDP-2-acetamido-2-deoxy-alpha-D-ribo-hex-3-uluronate => UDP-2-acetamido-3-amino-2,3-dideoxy-alpha-D-glucuronate. UDP-2-acetamido-2-deoxy-alpha-D-ribo-hex-3-uluronate + L-Glutamate <=> UDP-2-acetamido-3-amino-2,3-dideoxy-alpha-D-glucuronate + 2-Oxoglutarate (R10141, EC 2.6.1.98). Catalysed by UDP-2-acetamido-2-deoxy-ribo-hexuluronate aminotransferase: GLV81_09285.
(4) UDP-2-acetamido-3-amino-2,3-dideoxy-alpha-D-glucuronate => UDP-2,3-diacetamido-2,3-dideoxy-alpha-D-glucuronate. Reaction R10100.
(5) UDP-2,3-diacetamido-2,3-dideoxy-alpha-D-glucuronate => UDP-2,3-diacetamido-2,3-dideoxy-alpha-D-mannuronate. Reaction R09600.

## GDP-D-Rha4N biosynthesis, Fru-6P => GDP-D-Rha4N (module M01006, partly present)
(1) D-Fructose 6-phosphate <=> D-Mannose 6-phosphate. D-Mannose 6-phosphate <=> D-Fructose 6-phosphate (R00772, EC 5.3.1.8). Catalysed by mannose-6-phosphate isomerase: GLV81_12610.
(2) D-Mannose 6-phosphate <=> D-Mannose 1-phosphate (R01818, EC 5.4.2.8). Catalysed by phosphomannomutase: glmM (GLV81_11665).
(3) D-Mannose 1-phosphate => GDP-mannose. Reaction R00885.
(4) GDP-mannose => GDP-4-dehydro-6-deoxy-D-mannose. Reaction R00888 (gmd), as in step 1 of module M01016.
(5) GDP-4-dehydro-6-deoxy-D-mannose => GDP-4-amino-4,6-dideoxy-alpha-D-mannose. Reaction R10460.

## CMP-Leg5Ac7Ac biosynthesis, UDP-BacNAc4NAc => CMP-Leg5Ac7Ac (module M01011, partly present)
(1) UDP-N,N'-diacetylbacillosamine => 2,4-Diacetamido-2,4,6-trideoxy-D-mannopyranose. UDP-N,N'-diacetylbacillosamine + H2O <=> UDP + 2,4-Diacetamido-2,4,6-trideoxy-D-mannopyranose (R10187, EC 3.2.1.184). Catalysed by GDP/UDP-N,N'-diacetylbacillosamine 2-epimerase (hydrolysing): neuC (GLV81_12315).
(2) 2,4-Diacetamido-2,4,6-trideoxy-D-mannopyranose => N,N'-Diacetyllegionaminate. Reaction R10304.
(3) N,N'-Diacetyllegionaminate => CMP-N,N'-diacetyllegionaminate. CTP + N,N'-Diacetyllegionaminate <=> CMP-N,N'-diacetyllegionaminate + Diphosphate (R10182, EC 2.7.7.82). Catalysed by CMP-N,N'-diacetyllegionaminic acid synthase: GLV81_12310.

## UDP-MurNAc biosynthesis, anhMurNAc => UDP-MurNAc (module M00996, partly present)
(1) 1,6-Anhydro-N-acetyl-beta-muramate => N-Acetylmuramic acid 6-phosphate. ATP + 1,6-Anhydro-N-acetyl-beta-muramate + H2O <=> ADP + N-Acetylmuramic acid 6-phosphate (R12755, EC 2.7.1.170). Catalysed by anhydro-N-acetylmuramic acid kinase: GLV81_13940.
(2) N-Acetylmuramic acid 6-phosphate => N-Acetylmuramate. Reaction R11785.
(3) N-Acetylmuramate => N-Acetylmuramic acid alpha-1-phosphate. Reaction R11024.
(4) N-Acetylmuramic acid alpha-1-phosphate => UDP-N-acetylmuramate. N-Acetylmuramic acid alpha-1-phosphate + UTP <=> UDP-N-acetylmuramate + Diphosphate (R11025, EC 2.7.7.99). Catalysed by N-acetyl-alpha-D-muramate 1-phosphate uridylyltransferase: GLV81_13555.

## Further reactions
  dTDP-3,4-dioxo-2,6-dideoxy-D-glucose => dTDP-4-oxo-2,6-dideoxy-D-glucose. dTDP-3,4-dioxo-2,6-dideoxy-D-glucose + NADPH + H+ <=> dTDP-4-oxo-2,6-dideoxy-D-glucose + NADP+ (R05526, EC 1.1.1.384). Catalysed by dTDP-3,4-didehydro-2,6-dideoxy-alpha-D-glucose 3-reductase: GLV81_12385.
  CDP-3,6-dideoxy-D-glucose <=> CDP-3,6-dideoxy-D-mannose (R04266, EC 5.1.3.10). Catalysed by CDP-paratose 2-epimerase: GLV81_17870.
  UDP-N-acetyl-D-galactosamine => UDP-N-acetyl-D-galactosaminuronic acid. UDP-N-acetyl-D-galactosamine + 2 NAD+ + H2O <=> UDP-N-acetyl-D-galactosaminuronic acid + 2 NADH + 2 H+ (R06894, EC 1.1.1.-). Catalysed by UDP-N-acetyl-D-glucosamine/UDP-N-acetyl-D-galactosamine dehydrogenase: GLV81_12270.
  alpha-D-Glucose 6-phosphate => D-Glucose 1-phosphate. D-Glucose 1-phosphate <=> alpha-D-Glucose 6-phosphate (R00959, EC 5.4.2.2). Catalysed by phosphoglucomutase: GLV81_12405.
  UDP-N-acetyl-alpha-D-glucosamine <=> UDP-N-acetyl-D-mannosamine (R00420, EC 5.1.3.14). Catalysed by UDP-N-acetylglucosamine 2-epimerase (non-hydrolysing): GLV81_05560.
  UDP-glucose <=> UDP-alpha-D-galactose (R00291, EC 5.1.3.2). Catalysed by UDP-glucose 4-epimerase: galE (GLV81_02745), GLV81_07690, GLV81_12390.
  D-Glucose 1-phosphate => ADP-glucose. ATP + D-Glucose 1-phosphate <=> Diphosphate + ADP-glucose (R00948, EC 2.7.7.27). Catalysed by glucose-1-phosphate adenylyltransferase: GLV81_06665.
  alpha-D-Glucose 6-phosphate <=> D-Fructose 6-phosphate (R13199, EC 5.3.1.9). Catalysed by glucose-6-phosphate isomerase: GLV81_06560.
  D-Fructose => D-Fructose 6-phosphate. ATP + D-Fructose <=> ADP + D-Fructose 6-phosphate (R00760, EC 2.7.1.4). Catalysed by fructokinase: GLV81_01060.

## Modules complete in this genome
  UDP-Gal biosynthesis, Gal => UDP-Gal (M00554)
  dTDP-L-Rha biosynthesis, Glc-1P => dTDP-L-Rha (M00793)
  GDP-L-Fuc biosynthesis, GDP-Man => GDP-L-Fuc (M01016)
  UDP-GlcA/GalA biosynthesis, UDP-Glc => UDP-GlcA => UDP-GalA (M00999)
